# Pyrimidine metabolism - Pseudomonas aeruginosa PA1R
KEGG pathway paer00240
Organism: Pseudomonas aeruginosa PA1R (Prokaryotes > Bacteria > other Gammaproteobacteria > Pseudomonas)
Projected from a reference pathway through KEGG orthologs, so not all of it need apply to this organism.
Class: Metabolism > Nucleotide metabolism

## Pyrimidine degradation, uracil => beta-alanine, thymine => 3-aminoisobutanoate (module M00046, complete in this genome)
1. Uracil <=> 5,6-Dihydrouracil. 5,6-Dihydrouracil + NAD+ <=> Uracil + NADH + H+ (R00977, EC 1.3.1.1). Catalysed by dihydropyrimidine dehydrogenase (NAD+) subunit PreT: PA1R_gp3952; dihydropyrimidine dehydrogenase (NAD+) subunit PreA: PA1R_gp3951.
2. 5,6-Dihydrouracil <=> 3-Ureidopropionate. 5,6-Dihydrouracil + H2O <=> 3-Ureidopropionate (R02269, EC 3.5.2.2). Catalysed by dihydropyrimidinase: PA1R_gp3953.
3. 3-Ureidopropionate => beta-Alanine. 3-Ureidopropionate + H2O <=> beta-Alanine + CO2 + Ammonia (R00905, EC 3.5.1.6). Catalysed by beta-ureidopropionase / N-carbamoyl-L-amino-acid hydrolase: PA1R_gp3955.
4. New starting compound: Thymine <=> (R)-5,6-Dihydrothymine. (R)-5,6-Dihydrothymine + NAD+ <=> Thymine + NADH + H+ (R11026, EC 1.3.1.1). Catalysed by dihydropyrimidine dehydrogenase (NAD+) subunit PreT: PA1R_gp3952; dihydropyrimidine dehydrogenase (NAD+) subunit PreA: PA1R_gp3951.
5. (R)-5,6-Dihydrothymine <=> (R)-3-Ureidoisobutyrate. (R)-5,6-Dihydrothymine + H2O <=> (R)-3-Ureidoisobutyrate (R03055, EC 3.5.2.2). Catalysed by dihydropyrimidinase: PA1R_gp3953.
6. (R)-3-Ureidoisobutyrate => (R)-3-Amino-2-methylpropanoate. (R)-3-Ureidoisobutyrate + H2O <=> (R)-3-Amino-2-methylpropanoate + CO2 + Ammonia (R04666, EC 3.5.1.6). Catalysed by beta-ureidopropionase / N-carbamoyl-L-amino-acid hydrolase: PA1R_gp3955.

## Pyrimidine deoxyribonucleotide biosynthesis, UDP => dTTP (module M00938, complete in this genome)
1. UDP => dUDP. dUDP + Thioredoxin disulfide + H2O <=> Thioredoxin + UDP (R02018, EC 1.17.4.1). Catalysed by ribonucleoside-diphosphate reductase alpha chain: PA1R_gp3431, PA1R_gp4767; ribonucleoside-diphosphate reductase beta chain: PA1R_gp4766.
2. dUDP <=> dUTP. ATP + dUDP <=> ADP + dUTP (R02331, EC 2.7.4.6). Catalysed by nucleoside-diphosphate kinase: PA1R_gp1672.
3. dUTP => dUMP. dUTP + H2O <=> dUMP + Diphosphate (R02100, EC 3.6.1.23). Catalysed by dUTP diphosphatase: PA1R_gp3252.
4. dUMP => dTMP. dUMP + 5,10-Methylenetetrahydrofolate <=> Dihydrofolate + dTMP (R02101, EC 2.1.1.45). Catalysed by thymidylate synthase: PA1R_gp3853.
5. dTMP => dTDP. ATP + dTMP <=> ADP + dTDP (R02094, EC 2.7.4.9). Catalysed by dTMP kinase: PA1R_gp0795.
6. dTDP <=> dTTP. ATP + dTDP <=> ADP + dTTP (R02093, EC 2.7.4.6). Catalysed by nucleoside-diphosphate kinase: PA1R_gp1672.

## Pyrimidine ribonucleotide biosynthesis, UMP => UDP/UTP,CDP/CTP (module M00052, complete in this genome)
1. UMP <=> UDP. ATP + UMP <=> ADP + UDP (R00158, EC 2.7.4.22). Catalysed by uridylate kinase: PA1R_gp1471.
2. UDP <=> UTP. ATP + UDP <=> ADP + UTP (R00156, EC 2.7.4.6). Catalysed by nucleoside-diphosphate kinase: PA1R_gp1672.
3. UTP => CTP. ATP + UTP + Ammonia <=> ADP + Orthophosphate + CTP (R00571, EC 6.3.4.2). Catalysed by CTP synthase: PA1R_gp1454. Alternatively: ATP + UTP + L-Glutamine + H2O <=> ADP + Orthophosphate + CTP + L-Glutamate (R00573, EC 6.3.4.2). Catalysed by CTP synthase: PA1R_gp1454.
4. CTP <=> CDP. ATP + CDP <=> ADP + CTP (R00570, EC 2.7.4.6). Catalysed by nucleoside-diphosphate kinase: PA1R_gp1672.

## Deoxyribonucleotide biosynthesis, ADP/GDP/CDP/UDP => dATP/dGTP/dCTP/dUTP (module M00053, complete in this genome)
1. ADP => dADP. dADP + Thioredoxin disulfide + H2O <=> Thioredoxin + ADP (R02017, EC 1.17.4.1). Catalysed by ribonucleoside-diphosphate reductase alpha chain: PA1R_gp3431, PA1R_gp4767; ribonucleoside-diphosphate reductase beta chain: PA1R_gp4766.
2. dADP => dATP. ATP + dADP <=> ADP + dATP (R01137, EC 2.7.4.6). Catalysed by nucleoside-diphosphate kinase: PA1R_gp1672.
3. New starting compound: GDP => dGDP. dGDP + Thioredoxin disulfide + H2O <=> GDP + Thioredoxin (R02019, EC 1.17.4.1). Catalysed by ribonucleoside-diphosphate reductase alpha chain: PA1R_gp3431, PA1R_gp4767; ribonucleoside-diphosphate reductase beta chain: PA1R_gp4766.
4. dGDP => dGTP. ATP + dGDP <=> ADP + dGTP (R01857, EC 2.7.4.6). Catalysed by nucleoside-diphosphate kinase: PA1R_gp1672.
5. New starting compound: CDP => dCDP. dCDP + Thioredoxin disulfide + H2O <=> Thioredoxin + CDP (R02024, EC 1.17.4.1). Catalysed by ribonucleoside-diphosphate reductase alpha chain: PA1R_gp3431, PA1R_gp4767; ribonucleoside-diphosphate reductase beta chain: PA1R_gp4766.
6. dCDP <=> dCTP. ATP + dCDP <=> ADP + dCTP (R02326, EC 2.7.4.6). Catalysed by nucleoside-diphosphate kinase: PA1R_gp1672.
7. New starting compound: UDP => dUDP. Reaction R02018 (PA1R_gp3431, PA1R_gp4767, PA1R_gp4766), as in step 1 of module M00938.
8. dUDP <=> dUTP. Reaction R02331 (PA1R_gp1672), as in step 2 of module M00938.

## De novo pyrimidine biosynthesis, glutamine (+ PRPP) => UMP (module M00051, partly present)
1. L-Glutamine => Carbamoyl phosphate. 2 ATP + L-Glutamine + HCO3- + H2O <=> 2 ADP + Orthophosphate + L-Glutamate + Carbamoyl phosphate (R00575, EC 6.3.5.5). Catalysed by carbamoyl-phosphate synthase large subunit: PA1R_gp2672; carbamoyl-phosphate synthase small subunit: PA1R_gp2674.
2. Carbamoyl phosphate => N-Carbamoyl-L-aspartate. Carbamoyl phosphate + L-Aspartate <=> Orthophosphate + N-Carbamoyl-L-aspartate (R01397, EC 2.1.3.2). Catalysed by aspartate carbamoyltransferase catalytic subunit: PA1R_gp3913.
3. N-Carbamoyl-L-aspartate <=> (S)-Dihydroorotate. (S)-Dihydroorotate + H2O <=> N-Carbamoyl-L-aspartate (R01993, EC 3.5.2.3). Catalysed by dihydroorotase: PA1R_gp1345, PA1R_gp3476, PA1R_gp3912.
4. (S)-Dihydroorotate <=> Orotate. (S)-Dihydroorotate + Quinone <=> Orotate + Hydroquinone (R01868, EC 1.3.5.2). Catalysed by dihydroorotate dehydrogenase: PA1R_gp0884.
5. Orotate + 5-Phospho-alpha-D-ribose 1-diphosphate <=> Orotidine 5'-phosphate. Orotidine 5'-phosphate + Diphosphate <=> Orotate + 5-Phospho-alpha-D-ribose 1-diphosphate (R01870, EC 2.4.2.10). Catalysed by orotate phosphoribosyltransferase: PA1R_gp3262.
6. Orotidine 5'-phosphate => UMP. Orotidine 5'-phosphate <=> UMP + CO2 (R00965, EC 4.1.1.23). Catalysed by orotidine-5'-phosphate decarboxylase: PA1R_gp0709.

## Further reactions
- Uracil => UMP. UMP + Diphosphate <=> Uracil + 5-Phospho-alpha-D-ribose 1-diphosphate (R00966, EC 2.4.2.9). Catalysed by uracil phosphoribosyltransferase: PA1R_gp2554; pyrimidine operon attenuation protein / uracil phosphoribosyltransferase: PA1R_gp3914.
- UMP => Uridine. UMP + H2O <=> Uridine + Orthophosphate (R00963, EC 3.1.3.5). Catalysed by 5'/3'-nucleotidase: PA1R_gp1443.
- UMP => Uracil. UMP + H2O <=> Uracil + D-Ribose 5-phosphate (R12955, EC 3.2.2.10). Catalysed by pyrimidine/purine-5'-nucleotide nucleosidase: PA1R_gp2006.
- Uridine <=> Uracil. Uridine + Orthophosphate <=> Uracil + alpha-D-Ribose 1-phosphate (R01876, EC 2.4.2.2). Catalysed by purine/pyrimidine-nucleoside phosphorylase: PA1R_gp5155.
- dUMP => dUDP. ATP + dUMP <=> ADP + dUDP (R02098, EC 2.7.4.9). Catalysed by dTMP kinase: PA1R_gp0795.
- dUMP => Deoxyuridine. dUMP + H2O <=> Deoxyuridine + Orthophosphate (R02102, EC 3.1.3.5). Catalysed by 5'/3'-nucleotidase: PA1R_gp1443.
- dTMP => Thymidine. dTMP + H2O <=> Thymidine + Orthophosphate (R01569, EC 3.1.3.5). Catalysed by 5'/3'-nucleotidase: PA1R_gp1443.
- dTMP => Thymine. dTMP + H2O <=> Thymine + 2-Deoxy-D-ribose 1-phosphate (R12956, EC 3.2.2.10). Catalysed by pyrimidine/purine-5'-nucleotide nucleosidase: PA1R_gp2006.
- Thymidine <=> Thymine + 2-Deoxy-D-ribose 1-phosphate. Thymidine + Orthophosphate <=> Thymine + 2-Deoxy-D-ribose 1-phosphate (R01570, EC 2.4.2.2). Catalysed by purine/pyrimidine-nucleoside phosphorylase: PA1R_gp5155.
- dTTP => dTMP. dTTP + H2O <=> dTMP + Diphosphate (R11323, EC 3.6.1.9, 3.6.1.-). Catalysed by nucleoside triphosphate diphosphatase: PA1R_gp4461; nucleoside triphosphate pyrophosphatase: PA1R_gp2378.
- UTP => UMP. UTP + H2O <=> UMP + Diphosphate (R00662, EC 3.6.1.9, 3.6.1.-). Catalysed by nucleoside triphosphate diphosphatase: PA1R_gp4461; nucleoside triphosphate pyrophosphatase: PA1R_gp2378; UTP pyrophosphatase: PA1R_gp4070.
- UTP => dUTP. UTP + Formate <=> dUTP + CO2 + H2O (R11635, EC 1.1.98.6). Catalysed by ribonucleoside-triphosphate reductase (formate): PA1R_gp5550.
- CTP => CMP. CTP + H2O <=> CMP + Diphosphate (R00515, EC 3.6.1.9, 3.6.1.-). Catalysed by nucleoside triphosphate diphosphatase: PA1R_gp4461; nucleoside triphosphate pyrophosphatase: PA1R_gp2378.
- CMP => Cytosine. CMP + H2O <=> Cytosine + D-Ribose 5-phosphate (R00510, EC 3.2.2.10). Catalysed by pyrimidine/purine-5'-nucleotide nucleosidase: PA1R_gp2006.
- Cytosine => Uracil. Cytosine + H2O <=> Uracil + Ammonia (R00974, EC 3.5.4.1). Catalysed by cytosine/creatinine deaminase: PA1R_gp3949.
- Cytosine <=> Cytidine. Cytidine + Orthophosphate <=> Cytosine + alpha-D-Ribose 1-phosphate (R02296, EC 2.4.2.2). Catalysed by purine/pyrimidine-nucleoside phosphorylase: PA1R_gp5155.
- CMP => Cytidine. CMP + H2O <=> Cytidine + Orthophosphate (R00511, EC 3.1.3.5). Catalysed by 5'/3'-nucleotidase: PA1R_gp1443.
- CMP <=> CDP. ATP + CMP <=> ADP + CDP (R00512, EC 2.7.4.25). Catalysed by CMP/dCMP kinase: PA1R_gp0994.
- dCMP => Deoxycytidine. dCMP + H2O <=> Deoxycytidine + Orthophosphate (R01664, EC 3.1.3.5). Catalysed by 5'/3'-nucleotidase: PA1R_gp1443.
- dCMP <=> dCDP. ATP + dCMP <=> ADP + dCDP (R01665, EC 2.7.4.25). Catalysed by CMP/dCMP kinase: PA1R_gp0994.
- 2'-Deoxy-5-hydroxymethylcytidine-5'-diphosphate => 2'-Deoxy-5-hydroxymethylcytidine-5'-triphosphate. 2'-Deoxy-5-hydroxymethylcytidine-5'-diphosphate + ATP <=> 2'-Deoxy-5-hydroxymethylcytidine-5'-triphosphate + ADP (R00139, EC 2.7.4.6). Catalysed by nucleoside-diphosphate kinase: PA1R_gp1672.
- dCTP => dUTP. dCTP + H2O <=> dUTP + Ammonia (R02325, EC 3.5.4.13). Catalysed by dCTP deaminase: PA1R_gp1321.
- CTP => dCTP. CTP + Formate <=> dCTP + CO2 + H2O (R11636, EC 1.1.98.6). Catalysed by ribonucleoside-triphosphate reductase (formate): PA1R_gp5550.
- 5-Methylcytosine => Thymine. 5-Methylcytosine + H2O <=> Thymine + Ammonia (R01411, EC 3.5.4.1). Catalysed by cytosine/creatinine deaminase: PA1R_gp3949.
- 3'-UMP => Uridine. 3'-UMP + H2O <=> Uridine + Orthophosphate (R01877, EC 3.1.3.6). Catalysed by 5'/3'-nucleotidase: PA1R_gp1443.
- 3'-CMP => Cytidine. 3'-CMP + H2O <=> Cytidine + Orthophosphate (R02370, EC 3.1.3.6). Catalysed by 5'/3'-nucleotidase: PA1R_gp1443.

## Modules complete in this genome
- Pyrimidine degradation, uracil => beta-alanine, thymine => 3-aminoisobutanoate (M00046)
- Pyrimidine ribonucleotide biosynthesis, UMP => UDP/UTP,CDP/CTP (M00052)
- Deoxyribonucleotide biosynthesis, ADP/GDP/CDP/UDP => dATP/dGTP/dCTP/dUTP (M00053)
- Pyrimidine deoxyribonucleotide biosynthesis, UDP => dTTP (M00938)
